One subsystem of AGORA2 Enterococcus faecalis B1586, a genome-scale metabolic model of Enterococcus faecalis B1586, version 2.01: 11 reactions and 12 genes.

reaction | equation | compartment | EC | gene rule | PMID
adenylsuccinate lyase | N6-(1,2-Dicarboxyethyl)-AMP <-> AMP + Fumarate | cytosol | 4.3.2.2 | S99_RS04755 | -
adenylosuccinate lyase | (S)-2-[5-Amino-1-(5-phospho-D-ribosyl)imidazole-4-carboxamido]succinate <-> 5-Amino-1-(5-Phospho-D-ribosyl)imidazole-4-carboxamide + Fumarate | cytosol | 4.3.2.2 | S99_RS04755 | -
Phosphoribosylaminoimidazolecarboxamide Formyltransferase | 10-Formyltetrahydrofolate + 5-Amino-1-(5-Phospho-D-ribosyl)imidazole-4-carboxamide <-> 5-Formamido-1-(5-phospho-D-ribosyl)imidazole-4-carboxamide + 5,6,7,8-Tetrahydrofolate | cytosol | 2.1.2.3 | 1157345.3.2746_12.peg | -
IMP Cyclohydrolase | Water + IMP <-> 5-Formamido-1-(5-phospho-D-ribosyl)imidazole-4-carboxamide | cytosol | 2.1.2.3, 3.5.4.10 | 1157345.3.2746_12.peg | -
Glutamine Phosphoribosyldiphosphate Amidotransferase | L-glutamine + Water + 5-Phospho-alpha-D-ribose 1-diphosphate -> L-glutamate + Diphosphate + 5-Phospho-beta-D-ribosylamine | cytosol | 2.4.2.14 | 1157345.3.2749.peg | -
phosphoribosylglycinamide synthetase | ATP + Glycine + 5-Phospho-beta-D-ribosylamine -> ADP + N1-(5-Phospho-D-ribosyl)glycinamide + proton + hydrogenphosphate | cytosol | 6.3.4.13 | 1157345.3.2745.peg | -
phosphoribosylglycinamide formyltransferase, irreversible | 10-Formyltetrahydrofolate + N1-(5-Phospho-D-ribosyl)glycinamide -> N2-Formyl-N1-(5-phospho-D-ribosyl)glycinamide + proton + 5,6,7,8-Tetrahydrofolate | cytosol | 2.1.2.2 | 1157345.3.2747_3.peg | -
Phosphoribosylformylglycinamidine Synthase | ATP + N2-Formyl-N1-(5-phospho-D-ribosyl)glycinamide + L-glutamine + Water -> ADP + 2-(Formamido)-N1-(5-phospho-D-ribosyl)acetamidine + L-glutamate + proton + hydrogenphosphate | cytosol | 6.3.5.3 | 1157345.3.2750_5.peg or 1157345.3.2751_6.peg or 1157345.3.2752_7.peg | -
phosphoribosylaminoimidazole synthase | ATP + 2-(Formamido)-N1-(5-phospho-D-ribosyl)acetamidine -> ADP + 5-amino-1-(5-phospho-D-ribosyl)imidazole + 2 proton + hydrogenphosphate | cytosol | 6.3.3.1 | 1157345.3.2748_8.peg | -
Phosphoribosylaminoimidazole carboxylase | 5-amino-1-(5-phospho-D-ribosyl)imidazole + ATP + Bicarbonate -> 5-amino-1-(5-phospho-D-ribosyl)imidazole-4-carboxylate + ADP + proton + hydrogenphosphate | cytosol | 4.1.1.21 | 1157345.3.151_15.peg or 1157345.3.2754_9.peg | -
phosphoribosylaminoimidazolesuccinocarboxamide synthase | 5-amino-1-(5-phospho-D-ribosyl)imidazole-4-carboxylate + L-aspartate + ATP -> (S)-2-[5-Amino-1-(5-phospho-D-ribosyl)imidazole-4-carboxamido]succinate + ADP + proton + hydrogenphosphate | cytosol | 6.3.2.6 | 1157345.3.2753_10.peg | -

Genes: S99_RS04755, 1157345.3.2746_12.peg, 1157345.3.151_15.peg, 1157345.3.2754_9.peg, 1157345.3.2747_3.peg, 1157345.3.2749.peg, 1157345.3.2745.peg, 1157345.3.2748_8.peg, 1157345.3.2753_10.peg, 1157345.3.2750_5.peg, 1157345.3.2751_6.peg, 1157345.3.2752_7.peg

Subsystem: Purine synthesis